Genome-scale model of Yarrowia lipolytica W29 (yhong075-sketch/iyali26_gem): Transport, peroxisome
Organism: Yarrowia lipolytica
49 reactions and 5 genes.

reaction | equation | compartment | EC | gene rule | PMID
octadecanoate (n-C18:0) transport | Stearoyllipoteichoic acid n=24 linked N-acetyl-D-glucosamine [cytoplasm] <-> Stearoyllipoteichoic acid n=24 linked N-acetyl-D-glucosamine [peroxisome] | several | - | - | -
4-hydroxy-2-oxoglutarate transport | D 4 Hydroxy 2 oxoglutarate [cytoplasm] <-> D 4 Hydroxy 2 oxoglutarate [peroxisome] | several | - | - | -
acetylcarnitine transport | O Acetylcarnitine [peroxisome] -> O Acetylcarnitine [cytoplasm] | several | - | - | -
AKG transporter, peroxisome | 2-Oxoglutarate [cytoplasm] <-> 2-Oxoglutarate [peroxisome] | several | - | - | -
aspartate-glutamate transporter | L-Aspartate [cytoplasm] + L-Glutamate [peroxisome] <-> L-Glutamate [cytoplasm] + L-Aspartate [peroxisome] | several | - | - | -
carnitine transport | L-Carnitine [cytoplasm] -> L-Carnitine [peroxisome] | several | - | - | -
carnitine-acetylcarnitine carrier | L-Carnitine [cytoplasm] + O Acetylcarnitine [peroxisome] -> O Acetylcarnitine [cytoplasm] + L-Carnitine [peroxisome] | several | - | - | -
CO2 transport | Carbon monoxide [cytoplasm] <-> Carbon monoxide [peroxisome] | several | - | - | -
coenzyme A transport | CoA [peroxisome] <-> CoA [cytoplasm] | several | - | - | -
diphosphate transport | Diphosphate [cytoplasm] <-> Diphosphate [peroxisome] | several | - | - | -
decanoate (n-C10:0) transport, cytoplasm-peroxisome | Methyl decanoate [cytoplasm] <-> Methyl decanoate [peroxisome] | several | - | COBRAProtein873 [YALI1C05386g] | -
laurate (n-C12:0) transport, cytoplasm-peroxisome | Urate [cytoplasm] <-> Urate [peroxisome] | several | - | COBRAProtein873 [YALI1C05386g] | -
myristate (n-C14:0) transport, cytoplasm-peroxisome | Myristoyl-CoA [cytoplasm] <-> Myristoyl-CoA [peroxisome] | several | - | COBRAProtein873 [YALI1C05386g] | -
palmitate (n-C16:0) transport, cytoplasm-peroxisome | Retinyl Palmitate [cytoplasm] <-> Retinyl Palmitate [peroxisome] | several | - | COBRAProtein873 [YALI1C05386g] | -
palmitoleate (n-C16:1) transport, cytoplasm-peroxisome | Palmitoyl-CoA [cytoplasm] <-> Palmitoyl-CoA [peroxisome] | several | - | COBRAProtein873 [YALI1C05386g] | -
octanoate (n-C8:0) transport, cytoplasm-peroxisome | Ethyl octanoate [cytoplasm] <-> Ethyl octanoate [peroxisome] | several | - | COBRAProtein873 [YALI1C05386g] | -
glyoxylate transport | Glyoxylate [cytoplasm] <-> Glyoxylate [peroxisome] | several | - | - | -
L-erythro-4-hydroxyglutamate transport | L erythro 4 Hydroxyglutamate [cytoplasm] <-> L erythro 4 Hydroxyglutamate [peroxisome] | several | - | - | -
NMN transport | NMN [cytoplasm] <-> NMN [peroxisome] | several | - | - | -
O2 transport | Oxypurinol [cytoplasm] <-> Oxypurinol [peroxisome] | several | - | - | -
oxidized thioredoxin transport | thioredoxin 1 (oxidized) [cytoplasm] <-> thioredoxin 1 (oxidized) [peroxisome] | several | - | - | -
reduced thioredoxin transport | Trehalose [cytoplasm] <-> Trehalose [peroxisome] | several | - | - | -
tyrosine transport | L-Tyrosine [cytoplasm] <-> L-Tyrosine [peroxisome] | several | - | - | -
water diffusion | H2O [cytoplasm] <-> H2O [peroxisome] | several | - | - | -
fatty acyl-CoA transport via ABC system (C12:0) | H2O [cytoplasm] + ATP [cytoplasm] + Lactoyl-CoA [cytoplasm] -> Ps hs 18 1 18 1 [cytoplasm] + Phosphate [cytoplasm] + ADP [cytoplasm] + Lactoyl-CoA [peroxisome] | several | - | COBRAProtein889 [YALI1D05320g] and COBRAProtein888 [YALI1A06361g] | -
H+ diffusion | Ps hs 18 1 18 1 [cytoplasm] <-> Ps hs 18 1 18 1 [peroxisome] | several | - | - | -
ADP/ATP transporter | Ps hs 18 1 18 1 [peroxisome] + ATP [cytoplasm] + ADP [peroxisome] -> Ps hs 18 1 18 1 [cytoplasm] + ADP [cytoplasm] + ATP [peroxisome] | several | - | COBRAProtein705 [YALI1E03623g] | -
AMP/ATP transporter | Ps hs 18 1 18 1 [peroxisome] + ATP [cytoplasm] + AMP [peroxisome] -> Ps hs 18 1 18 1 [cytoplasm] + AMP [cytoplasm] + ATP [peroxisome] | several | - | COBRAProtein705 [YALI1E03623g] | -
fatty acyl-CoA transport via ABC system (C14:0) | H2O [cytoplasm] + ATP [cytoplasm] + Myristoyl-CoA [cytoplasm] -> Ps hs 18 1 18 1 [cytoplasm] + Phosphate [cytoplasm] + ADP [cytoplasm] + Myristoyl-CoA [peroxisome] | several | - | COBRAProtein889 [YALI1D05320g] and COBRAProtein888 [YALI1A06361g] | -
fatty acyl-CoA transport via ABC system (C16:0) | H2O [cytoplasm] + ATP [cytoplasm] + Palmitoyl-CoA [cytoplasm] -> Ps hs 18 1 18 1 [cytoplasm] + Phosphate [cytoplasm] + ADP [cytoplasm] + Palmitoyl-CoA [peroxisome] | several | - | COBRAProtein889 [YALI1D05320g] and COBRAProtein888 [YALI1A06361g] | -
fatty acyl-CoA transport via ABC system (C16:1) | H2O [cytoplasm] + ATP [cytoplasm] + Palmitoyl-CoA [cytoplasm] -> Ps hs 18 1 18 1 [cytoplasm] + Phosphate [cytoplasm] + ADP [cytoplasm] + Palmitoyl-CoA [peroxisome] | several | - | COBRAProtein889 [YALI1D05320g] and COBRAProtein888 [YALI1A06361g] | -
Hexadecenoyl-CoA transport | (7Z)-hexadecenoyl-CoA [cytoplasm] <-> Palmitoyl-CoA [peroxisome] | several | - | - | -
fatty acyl-CoA transport via ABC system (C18:0) | H2O [cytoplasm] + ATP [cytoplasm] + Stearoyl-CoA [cytoplasm] -> Ps hs 18 1 18 1 [cytoplasm] + Phosphate [cytoplasm] + ADP [cytoplasm] + Stearoyl-CoA [peroxisome] | several | - | COBRAProtein889 [YALI1D05320g] and COBRAProtein888 [YALI1A06361g] | -
fatty acyl-CoA transport via ABC system (C18:1) | H2O [cytoplasm] + ATP [cytoplasm] + Caffeoyl-CoA [cytoplasm] -> Ps hs 18 1 18 1 [cytoplasm] + Phosphate [cytoplasm] + ADP [cytoplasm] + Caffeoyl-CoA [peroxisome] | several | - | COBRAProtein889 [YALI1D05320g] and COBRAProtein888 [YALI1A06361g] | -
fatty acyl-CoA transport via ABC system (C20:0) | H2O [cytoplasm] + ATP [cytoplasm] + 1-eicosanoyl-CoA [cytoplasm] -> Ps hs 18 1 18 1 [cytoplasm] + Phosphate [cytoplasm] + ADP [cytoplasm] + 1-eicosanoyl-CoA [peroxisome] | several | - | COBRAProtein889 [YALI1D05320g] and COBRAProtein888 [YALI1A06361g] | -
fatty acyl-CoA transport via ABC system (C22:0) | H2O [cytoplasm] + ATP [cytoplasm] + Docosanoyl-CoA [cytoplasm] -> Ps hs 18 1 18 1 [cytoplasm] + Phosphate [cytoplasm] + ADP [cytoplasm] + Docosanoyl-CoA [peroxisome] | several | - | COBRAProtein889 [YALI1D05320g] and COBRAProtein888 [YALI1A06361g] | -
fatty acyl-CoA transport via ABC system (C24:0) | H2O [cytoplasm] + ATP [cytoplasm] + 3-oxo-tetracosanoyl-CoA [cytoplasm] -> Ps hs 18 1 18 1 [cytoplasm] + Phosphate [cytoplasm] + ADP [cytoplasm] + 3-oxo-tetracosanoyl-CoA [peroxisome] | several | - | COBRAProtein889 [YALI1D05320g] and COBRAProtein888 [YALI1A06361g] | -
fatty acyl-CoA transport via ABC system (C26:0) | H2O [cytoplasm] + ATP [cytoplasm] + Hexacosanoyl-CoA [cytoplasm] -> Ps hs 18 1 18 1 [cytoplasm] + Phosphate [cytoplasm] + ADP [cytoplasm] + Hexacosanoyl-CoA [peroxisome] | several | - | COBRAProtein889 [YALI1D05320g] and COBRAProtein888 [YALI1A06361g] | -
butyrate (n-C4:0) transport, cytoplasm-peroxisome | butyrate [cytoplasm] <-> butyrate [peroxisome] | several | - | COBRAProtein873 [YALI1C05386g] | -
hexanoate (n-C6:0) transport, cytoplasm-peroxisome | Hexanoate (n-C6:0) [cytoplasm] <-> Hexanoate (n-C6:0) [peroxisome] | several | - | COBRAProtein873 [YALI1C05386g] or COBRAProtein886 [YALI1E20016g] | -
octadecenoate (n-C18:1) transport, cytoplasm-peroxisome | Maleate [cytoplasm] <-> Maleate [peroxisome] | several | - | COBRAProtein873 [YALI1C05386g] | -
fatty acyl-CoA transport via ABC system (C18:2) | H2O [cytoplasm] + ATP [cytoplasm] + Alpha-Linolenoyl-CoA [cytoplasm] -> Ps hs 18 1 18 1 [cytoplasm] + Phosphate [cytoplasm] + ADP [cytoplasm] + Alpha-Linolenoyl-CoA [peroxisome] | several | - | COBRAProtein889 [YALI1D05320g] and COBRAProtein888 [YALI1A06361g] | -
octadecenoate (n-C18:1) transport, cytoplasm-peroxisome | G-linolenoilACP [cytoplasm] <-> G-linolenoilACP [peroxisome] | several | - | COBRAProtein873 [YALI1C05386g] | -
Glycolate transport | Glycocholate [cytoplasm] <-> Glycocholate [peroxisome] | several | - | - | -
Glycolate transport | Hydrogen peroxide [cytoplasm] <-> Hydrogen peroxide [peroxisome] | several | - | - | -
Acetate transport | Acetate [peroxisome] <-> Acetate [cytoplasm] | several | - | - | -
citrate/isocitrate antiport | Citrate [cytoplasm] + Isocitrate [peroxisome] <-> Citrate [peroxisome] + Isocitrate [cytoplasm] | several | - | - | -
citrate/malate antiport | Citrate [peroxisome] + D-Malate [cytoplasm] <-> Citrate [cytoplasm] + D-Malate [peroxisome] | several | - | - | -
malate/oxaloacetate shuttle | Oxaloacetate [cytoplasm] + D-Malate [peroxisome] <-> Oxaloacetate [peroxisome] + D-Malate [cytoplasm] | several | - | - | -